Purine metabolism in Vibrio campbellii ATCC BAA-1116
Subsystem of KBase model GCF_000017705.1, a genome-scale metabolic model of Vibrio campbellii ATCC BAA-1116. It holds 64 reactions and 47 genes.
The model file names no subsystems; reactions are grouped by the subsystem or pathway that their identifiers have in BiGG, VMH, KEGG or MetaCyc, so a group may be only a fragment of its pathway.

1. ATP:AMP phosphotransferase, EC 2.7.4.3
   ATP + AMP + H+ ⇌ 2 ADP  (cytosol)
   Genes: VIBHAR_RS06280

2. 1-(5-Phospho-D-ribosyl)-5-amino-4-imidazolecarboxylate carboxy-lyase, EC 4.1.1.21
   H+ + 5'-Phosphoribosyl-4-carboxy-5-aminoimidazole → CO2 + AIR  (cytosol)
   Genes: (VIBHAR_RS01805 and VIBHAR_RS01800) or VIBHAR_RS01805 or VIBHAR_RS01800

3. 2-(Formamido)-N1-(5-phosphoribosyl)acetamidine cyclo-ligase (ADP-forming), EC 6.3.3.1
   ATP + 5'-Phosphoribosylformylglycinamidine ⇌ ADP + Phosphate + H+ + AIR  (cytosol)
   Genes: VIBHAR_RS14950

4. 2'-Deoxyguanosine 5'-monophosphate phosphohydrolase, EC 3.1.3.5
   H2O + dGMP → Phosphate + Deoxyguanosine  (cytosol)
   Genes: VIBHAR_RS05940 and VIBHAR_RS12490 and VIBHAR_RS22540

5. Deoxyguanosine:orthophosphate ribosyltransferase, EC 2.4.2.1, 2.4.2.4
   Phosphate + Deoxyguanosine ⇌ Guanine + deoxyribose-1-phosphate  (cytosol)
   Genes: VIBHAR_RS19115 and VIBHAR_RS15765

6. guanosine:phosphate alpha-D-ribosyltransferase, EC 2.4.2.1, 2.4.2.15
   Phosphate + Guanosine ⇌ Guanine + Ribose 1-phosphate  (cytosol)
   Genes: VIBHAR_RS19115 and VIBHAR_RS15765

7. GMP:diphosphate 5-phospho-alpha-D-ribosyltransferase, EC 2.4.2.22, 2.4.2.7, 2.4.2.8
   PRPP + Guanine → PPi + H+ + GMP  (cytosol)
   Genes: VIBHAR_RS16175 or VIBHAR_RS05495

8. inosine-5'-phosphate:NADP+ oxidoreductase (aminating), EC 1.6.6.8, 1.7.1.7
   NADPH + 2 H+ + GMP → NADP + NH3 + IMP  (cytosol)
   Genes: VIBHAR_RS23855

9. IMP:L-aspartate ligase (GDP-forming), EC 6.3.4.4
   GTP + L-Aspartate + IMP → Phosphate + GDP + 2 H+ + Adenylosuccinate  (cytosol)
   Genes: VIBHAR_RS00430 and VIBHAR_RS25035

10. N6-(1,2-dicarboxyethyl)AMP AMP-lyase (fumarate-forming), EC 4.3.2.2
   Adenylosuccinate ⇌ AMP + Fumarate  (cytosol)
   Genes: VIBHAR_RS08550

11. 1-(5'-Phosphoribosyl)-5-amino-4-(N-succinocarboxamide)-imidazole AMP-lyase, EC 4.3.2.2
   SAICAR ⇌ H+ + Fumarate + AICAR  (cytosol)
   Genes: VIBHAR_RS08550

12. 10-Formyltetrahydrofolate:5'-phosphoribosyl-5-amino-4-imidazolecarboxamide formyltransferase, EC 2.1.2.3
   10-Formyltetrahydrofolate + AICAR ⇌ Tetrahydrofolate + FAICAR  (cytosol)
   Genes: VIBHAR_RS01000

13. 10-Formyltetrahydrofolate:5'-phosphoribosylglycinamide formyltransferase, EC 2.1.2.2
   10-Formyltetrahydrofolate + GAR ⇌ H+ + Tetrahydrofolate + N-Formyl-GAR  (cytosol)
   Genes: VIBHAR_RS14955

14. 5'-Phosphoribosylformylglycinamide:L-glutamine amido-ligase (ADP-forming), EC 6.3.5.3
   H2O + ATP + L-Glutamine + N-Formyl-GAR → ADP + Phosphate + L-Glutamate + H+ + 5'-Phosphoribosylformylglycinamidine  (cytosol)
   Genes: VIBHAR_RS05450

15. IMP 1,2-hydrolase (decyclizing), EC 2.1.2.3, 3.5.4.10
   H2O + IMP ⇌ FAICAR  (cytosol)
   Genes: VIBHAR_RS01000

16. Inosine 5'-monophosphate phosphohydrolase, EC 3.1.3.5, 3.1.3.99
   H2O + IMP → Phosphate + Inosine  (cytosol)
   Genes: VIBHAR_RS05940 and VIBHAR_RS12490 and VIBHAR_RS22540

17. inosine:phosphate alpha-D-ribosyltransferase, EC 2.4.2.1, 2.4.2.15
   Phosphate + Inosine ⇌ HYXN + Ribose 1-phosphate  (cytosol)
   Genes: VIBHAR_RS19115 and VIBHAR_RS15765

18. IMP:diphosphate phospho-D-ribosyltransferase, EC 2.4.2.8
   PRPP + HYXN → PPi + H+ + IMP  (cytosol)
   Genes: VIBHAR_RS16175

19. IMP:NAD+ oxidoreductase, EC 1.1.1.205
   H2O + NAD + IMP ⇌ NADH + H+ + XMP  (cytosol)
   Genes: VIBHAR_RS05105

20. Xanthosine 5'-phosphate phosphohydrolase, EC 3.1.3.5
   H2O + XMP → Phosphate + Xanthosine  (cytosol)
   Genes: VIBHAR_RS05940 and VIBHAR_RS12490 and VIBHAR_RS22540

21. Xanthosine ribohydrolase, EC 3.2.2.1, 3.2.2.8
   H2O + Xanthosine ⇌ D-Ribose + XAN  (cytosol)
   Genes: VIBHAR_RS14245

22. Adenosine ribohydrolase, EC 3.2.2.1, 3.2.2.7, 3.2.2.8
   H2O + Adenosine ⇌ D-Ribose + Adenine  (cytosol)
   Genes: VIBHAR_RS14245

23. Inosine ribohydrolase, EC 3.2.2.1, 3.2.2.2, 3.2.2.8
   H2O + Inosine ⇌ D-Ribose + HYXN  (cytosol)
   Genes: VIBHAR_RS14245

24. Guanosine ribohydrolase, EC 3.2.2.1, 3.2.2.8
   H2O + Guanosine ⇌ D-Ribose + Guanine  (cytosol)
   Genes: VIBHAR_RS14245

25. Guanine aminohydrolase, EC 3.5.4.3
   H2O + H+ + Guanine → NH3 + XAN  (cytosol)
   Genes: VIBHAR_RS08380

26. XMP:pyrophosphate phosphoribosyltransferase, EC 2.4.2.22, 2.4.2.8
   PRPP + XAN → PPi + H+ + XMP  (cytosol)
   Genes: VIBHAR_RS16175 or VIBHAR_RS05495

27. Xanthosine-5'-phosphate:L-glutamine amido-ligase (AMP-forming), EC 6.3.5.2
   H2O + ATP + L-Glutamine + XMP → PPi + AMP + L-Glutamate + 3 H+ + GMP  (cytosol)

28. Guanosine 5'-monophosphate phosphohydrolase, EC 3.1.3.5
   H2O + GMP → Phosphate + Guanosine  (cytosol)
   Genes: VIBHAR_RS22540 and VIBHAR_RS12490 and VIBHAR_RS05940

29. ATP:guanosine 5'-phosphotransferase, EC 2.7.1.73
   ATP + Guanosine ⇌ ADP + H+ + GMP  (cytosol)
   Genes: VIBHAR_RS08570 and VIBHAR_RS22650

30. ATP:GMP phosphotransferase, EC 2.7.4.8
   ATP + H+ + GMP ⇌ ADP + GDP  (cytosol)
   Genes: VIBHAR_RS02945

31. Xanthosine:orthophosphate ribosyltransferase, EC 2.4.2.-, 2.4.2.1
   Phosphate + Xanthosine ⇌ XAN + Ribose 1-phosphate  (cytosol)
   Genes: VIBHAR_RS19115 and VIBHAR_RS15765

32. Adenosine:phosphate alpha-D-ribosyltransferase, EC 2.4.2.1
   Phosphate + Adenosine ⇌ Adenine + Ribose 1-phosphate  (cytosol)
   Genes: VIBHAR_RS19115 and VIBHAR_RS15765

33. AMP:diphosphate phospho-D-ribosyltransferase, EC 2.4.2.7, 2.4.2.8
   PRPP + Adenine → PPi + AMP + H+  (cytosol)
   Genes: VIBHAR_RS14405

34. Deoxyadenosine:orthophosphate ribosyltransferase, EC 2.4.2.1
   Phosphate + Deoxyadenosine ⇌ Adenine + deoxyribose-1-phosphate  (cytosol)
   Genes: VIBHAR_RS19115 and VIBHAR_RS15765

35. Deoxyinosine:orthophosphate ribosyltransferase, EC 2.4.2.1, 2.4.2.4
   Phosphate + Deoxyinosine ⇌ HYXN + deoxyribose-1-phosphate  (cytosol)
   Genes: VIBHAR_RS19115 and VIBHAR_RS15765

36. ATP:inosine 5'-phosphotransferase, EC 2.7.1.73
   ATP + Inosine ⇌ ADP + H+ + IMP  (cytosol)
   Genes: VIBHAR_RS08570 and VIBHAR_RS22650

37. 2'-Deoxyguanosine 5'-triphosphate:oxydized-thioredoxin 2'-oxidoreductase, EC 1.17.4.2
   GTP + trdrd → H2O + dGTP + trdox  (cytosol)
   Genes: VIBHAR_RS21665

38. ATP:dGDP phosphotransferase, EC 2.7.4.6
   ATP + dGDP ⇌ ADP + dGTP  (cytosol)
   Genes: VIBHAR_RS05050

39. rxn04457
   5-Hydroxy-2-oxo-4-ureido-2,5-dihydro-1H-imidazole-5-carboxylate → CO2 + (R)-Allantoin  (cytosol)

40. 5-phosphoribosylamine:diphosphate phospho-alpha-D-ribosyltransferase (glutamate-amidating), EC 2.4.2.14
   H2O + L-Glutamine + PRPP → PPi + L-Glutamate + H+ + 5-Phosphoribosylamine  (cytosol)
   Genes: VIBHAR_RS14435

41. 5-Phospho-D-ribosylamine:glycine ligase (ADP-forming), EC 6.3.4.13
   ATP + Glycine + 5-Phosphoribosylamine → ADP + Phosphate + H+ + GAR  (cytosol)
   Genes: VIBHAR_RS01005

42. ATP:GDP phosphotransferase, EC 2.7.4.6
   ATP + GDP ⇌ ADP + GTP  (cytosol)
   Genes: VIBHAR_RS05050

43. Adenosine 5'-monophosphate phosphohydrolase, EC 3.1.3.5
   H2O + AMP → Phosphate + Adenosine  (cytosol)
   Genes: VIBHAR_RS05940 and VIBHAR_RS12490 and VIBHAR_RS22540

44. Adenosine aminohydrolase, EC 3.5.4.4
   H2O + H+ + Adenosine → NH3 + Inosine  (cytosol)
   Genes: VIBHAR_RS24665 and VIBHAR_RS02710

45. P1,P4-bis(5'-adenosyl)-tetraphosphate nucleotidebisphosphohydrolase, EC 3.6.1.41
   H2O + AppppA → 2 ADP  (cytosol)
   Genes: VIBHAR_RS03810

46. ATP:(d)GMP phosphotransferase, EC 2.7.4.12, 2.7.4.8
   ATP + H+ + dGMP ⇌ ADP + dGDP  (cytosol)
   Genes: VIBHAR_RS02945

47. 1-(5-Phosphoribosyl)-5-amino-4-carboxyimidazole:L-aspartate ligase (ADP-forming), EC 6.3.2.6
   ATP + L-Aspartate + 5'-Phosphoribosyl-4-carboxy-5-aminoimidazole → ADP + Phosphate + H+ + SAICAR  (cytosol)
   Genes: VIBHAR_RS09555

48. ATP:IDP phosphotransferase, EC 2.7.4.6
   ATP + IDP ⇌ ADP + ITP  (cytosol)
   Genes: VIBHAR_RS05050

49. ADPribose ribophosphohydrolase, EC 3.6.1.-, 3.6.1.13, 3.6.1.21
   H2O + ADPribose → AMP + 2 H+ + ribose-5-phosphate  (cytosol)
   Genes: VIBHAR_RS04125 and VIBHAR_RS21465

50. 2'-Deoxyadenosine 5'-diphosphate:oxidized-thioredoxin 2'-oxidoreductase, EC 1.17.4.1
   ADP + trdrd → H2O + dADP + trdox  (cytosol)
   Genes: VIBHAR_RS12795 or VIBHAR_RS12790

51. ATP:dAMP phosphotransferase, EC 2.7.4.11, 2.7.4.3
   ATP + H+ + dAMP ⇌ ADP + dADP  (cytosol)
   Genes: VIBHAR_RS06280

52. ATP:dADP phosphotransferase, EC 2.7.4.6
   ATP + dADP ⇌ ADP + dATP  (cytosol)
   Genes: VIBHAR_RS05050

53. ATP:sulfate adenylyltransferase, EC 2.7.7.4
   ATP + Sulfate ⇌ PPi + APS  (cytosol)
   Genes: VIBHAR_RS03620 or VIBHAR_RS03625

54. ATP:adenylylsulfate 3'-phosphotransferase, EC 2.7.1.25
   ATP + APS ⇌ ADP + 3-phosphoadenylylsulfate + H+  (cytosol)
   Genes: VIBHAR_RS03635

55. ATP:GTP 3'-diphosphotransferase, EC 2.7.6.5
   ATP + GTP ⇌ AMP + 2 H+ + Guanosine 5'-triphosphate,3'-diphosphate  (cytosol)
   Genes: VIBHAR_RS16515 or VIBHAR_RS02935

56. Guanosine 3'-diphosphate 5'-triphosphate 5'-phosphohydrolase, EC 3.6.1.11, 3.6.1.40
   H2O + Guanosine 5'-triphosphate,3'-diphosphate → Phosphate + H+ + Guanosine 3',5'-bis(diphosphate)  (cytosol)
   Genes: VIBHAR_RS01585

57. guanosine-3',5'-bis(diphosphate) 3'-diphosphohydrolase, EC 3.1.7.2
   H2O + Guanosine 3',5'-bis(diphosphate) → PPi + GDP  (cytosol)
   Genes: VIBHAR_RS02935 and VIBHAR_RS16515

58. ATP diphosphate-lyase (cyclizing; 3',5'-cyclic-AMP-forming), EC 4.6.1.1
   ATP → PPi + H+ + cAMP  (cytosol)
   Genes: (VIBHAR_RS04095 and VIBHAR_RS01465 and VIBHAR_RS10340) or (VIBHAR_RS01465 and VIBHAR_RS04095 and VIBHAR_RS10340)

59. 2',3'-Cyclic AMP 3'-nucleotidohydrolase, EC 3.1.4.16
   H2O + 2',3'-Cyclic AMP → H+ + 3'-AMP  (cytosol)
   Genes: VIBHAR_RS03610

60. 2',3'-Cyclic GMP 3'-nucleotidohydrolase, EC 3.1.4.16
   H2O + 2',3'-Cyclic GMP → H+ + Gp  (cytosol)
   Genes: VIBHAR_RS03610

61. 2'-Deoxyadenosine 5'-monophosphate phosphohydrolase, EC 3.1.3.5
   H2O + dAMP → Phosphate + Deoxyadenosine  (cytosol)
   Genes: VIBHAR_RS22540 and VIBHAR_RS12490 and VIBHAR_RS05940

62. Deoxyadenosine aminohydrolase, EC 3.5.4.4
   H2O + H+ + Deoxyadenosine → NH3 + Deoxyinosine  (cytosol)
   Genes: VIBHAR_RS24665 and VIBHAR_RS02710

63. 2'-Deoxyguanosine 5'-diphosphate:oxidized-thioredoxin 2'-oxidoreductase, EC 1.17.4.1
   GDP + trdrd → H2O + dGDP + trdox  (cytosol)
   Genes: VIBHAR_RS12795 or VIBHAR_RS12790

64. 2'-Deoxyadenosine 5'-triphosphate:oxydized-thioredoxin 2'-oxidoreductase, EC 1.17.4.2
   ATP + trdrd → H2O + dATP + trdox  (cytosol)
   Genes: VIBHAR_RS21665

Genes: VIBHAR_RS16175, VIBHAR_RS19115, VIBHAR_RS15765, VIBHAR_RS08550, VIBHAR_RS03635, VIBHAR_RS02935, VIBHAR_RS16515, VIBHAR_RS23855, VIBHAR_RS06280, VIBHAR_RS22540, VIBHAR_RS12490, VIBHAR_RS05940, VIBHAR_RS01805, VIBHAR_RS01800, VIBHAR_RS21665, VIBHAR_RS01585, VIBHAR_RS14245, VIBHAR_RS14405, VIBHAR_RS14435, VIBHAR_RS05050, VIBHAR_RS00430, VIBHAR_RS25035, VIBHAR_RS03810, VIBHAR_RS02945, VIBHAR_RS05495, VIBHAR_RS09555, VIBHAR_RS01000, VIBHAR_RS04125, VIBHAR_RS21465, VIBHAR_RS01005, VIBHAR_RS12795, VIBHAR_RS12790, VIBHAR_RS03620, VIBHAR_RS03625, VIBHAR_RS08570, VIBHAR_RS22650, VIBHAR_RS04095, VIBHAR_RS01465, VIBHAR_RS10340, VIBHAR_RS14950, VIBHAR_RS03610, VIBHAR_RS05105, VIBHAR_RS05450, VIBHAR_RS08380, VIBHAR_RS14955, VIBHAR_RS24665, VIBHAR_RS02710